One subsystem of Streptococcus pneumoniae R6 SEED model (ModelSEED/ProjectNotebooks), a genome-scale metabolic model of Streptococcus pneumoniae R6: 5 reactions and 6 genes.

- H2O + L-Asparagine => NH3 + L-Aspartate in the cytosol. L-Asparagine amidohydrolase (EC 3.5.1.1), encoded by peg.1810.
- ATP + NH3 + L-Aspartate => PPi + AMP + L-Asparagine in the cytosol. L-Aspartate:ammonia ligase (AMP-forming) (EC 6.3.1.1), encoded by peg.2216.
- 2-Oxoglutarate + L-Aspartate <=> L-Glutamate + Oxaloacetate in the cytosol. L-Aspartate:2-oxoglutarate aminotransferase (EC 2.6.1.1), encoded by peg.1398 or peg.1806.
- ATP + NH3 + L-Glutamate => ADP + Phosphate + L-Glutamine + H+ in the cytosol. L-Glutamate:ammonia ligase (ADP-forming) (EC 6.3.1.2), encoded by peg.444.
- L-Glutamate <=> D-Glutamate in the cytosol. L-Glutamate racemase (EC 5.1.1.3), encoded by peg.1694.

Subsystem: Glutamine, Glutamate, Aspartate and Asparagine Biosynthesis